Cardiolipin Biosynthesis CL(16:0/18:1(9Z)/16:0/18:2(9Z,12Z)) (SMP0027206, PW028083)

Organism: Homo sapiens
Category: Metabolite Pathway / Metabolic

Summary:
Cardiolipin (CL) is an important component of the inner mitochondrial membrane where it constitutes about 20% of the total lipid composition. It is essential for the optimal function of numerous enzymes that are involved in mitochondrial energy metabolism. (Wikipedia) Cardiolipin biosynthesis occurs mainly in the mitochondria, but there also exists an alternative synthesis route for CDP-diacylglycerol that takes place in the endoplasmic reticulum. This second route may supplement this pathway. All membrane-localized enzymes are coloured dark green in the image. First, dihydroxyacetone phosphate (or glycerone phosphate) from glycolysis is used by the cytosolic enzyme glycerol-3-phosphate dehydrogenase [NAD(+)] to synthesize sn-glycerol 3-phosphate. Second, the mitochondrial outer membrane enzyme glycerol-3-phosphate acyltransferase esterifies an acyl-group to the sn-1 position of sn-glycerol 3-phosphate to form 1-acyl-sn-glycerol 3-phosphate (lysophosphatidic acid or LPA). Third, the enzyme 1-acyl-sn-glycerol-3-phosphate acyltransferase converts LPA into phosphatidic acid (PA or 1,2-diacyl-sn-glycerol 3-phosphate) by esterifying an acyl-group to the sn-2 position of the glycerol backbone. PA is then transferred to the inner mitochondrial membrane to continue cardiolipin synthesis. Fourth, magnesium-dependent phosphatidate cytidylyltransferase catalyzes the conversion of PA into CDP-diacylglycerol. Fifth, CDP-diacylglycerol--glycerol-3-phosphate 3-phosphatidyltransferase synthesizes phosphatidylglycerophosphate (PGP). Sixth, phosphatidylglycerophosphatase and protein-tyrosine phosphatase dephosphorylates PGP to form phosphatidylglycerol (PG). Last, cardiolipin synthase catalyzes the synthesis of cardiolipin by transferring a phosphatidyl group from a second CDP-diacylglycerol to PG. It requires a divalent metal cation cofactor.

Proteins:
Phosphatidate cytidylyltransferase 2 (CDS2, O95674); Cardiolipin synthase (CRLS1, Q9UJA2); CDP-diacylglycerol--glycerol-3-phosphate 3-phosphatidyltransferase, mitochondrial (PGS1, Q32NB8); Glycerol-3-phosphate acyltransferase 1, mitochondrial (GPAM, Q9HCL2); Glycerol-3-phosphate dehydrogenase [NAD(+)], cytoplasmic (GPD1, P21695); Phosphatidylglycerophosphatase and protein-tyrosine phosphatase 1 (PTPMT1, Q8WUK0); 1-acyl-sn-glycerol-3-phosphate acyltransferase epsilon (AGPAT5, Q9NUQ2)

Metabolites:
CDP-DG(16:0/18:1(9Z)); CDP-DG(16:0/18:2(9Z,12Z)); CL(16:0/18:1(9Z)/16:0/18:2(9Z,12Z)); Coenzyme A; Cytidine monophosphate; Cytidine triphosphate; Dihydroxyacetone phosphate; Glycerol 3-phosphate; Hydrogen Ion; LPA(16:0/0:0); NAD; NADH; Oleoyl-CoA; PA(16:0/18:1(9Z)); PG(16:0/18:1(9Z)); PGP(16:0/18:1(9Z)); Palmityl-CoA; Phosphate; Pyrophosphate; Water

Reactions and transport:
1. NADH + Dihydroxyacetone phosphate + Hydrogen Ion => NAD + Glycerol 3-phosphate; catalysed by Glycerol-3-phosphate dehydrogenase [NAD(+)], cytoplasmic (GPD1)
2. Palmityl-CoA + Glycerol 3-phosphate => Coenzyme A + LPA(16:0/0:0); catalysed by Glycerol-3-phosphate acyltransferase 1, mitochondrial (GPAM)
3. Oleoyl-CoA + LPA(16:0/0:0) => Coenzyme A + PA(16:0/18:1(9Z)); catalysed by 1-acyl-sn-glycerol-3-phosphate acyltransferase epsilon (AGPAT5)
4. PA(16:0/18:1(9Z)) + Cytidine triphosphate => CDP-DG(16:0/18:1(9Z)) + Pyrophosphate; catalysed by Phosphatidate cytidylyltransferase 2 (CDS2); EC 2.7.7.41
5. CDP-DG(16:0/18:1(9Z)) + Glycerol 3-phosphate => Cytidine monophosphate + PGP(16:0/18:1(9Z)); catalysed by CDP-diacylglycerol--glycerol-3-phosphate 3-phosphatidyltransferase, mitochondrial (PGS1); EC 2.7.8.5
6. Water + PGP(16:0/18:1(9Z)) => PG(16:0/18:1(9Z)) + Phosphate; catalysed by Phosphatidylglycerophosphatase and protein-tyrosine phosphatase 1 (PTPMT1)
7. CDP-DG(16:0/18:2(9Z,12Z)) + PG(16:0/18:1(9Z)) => Cytidine monophosphate + CL(16:0/18:1(9Z)/16:0/18:2(9Z,12Z)); catalysed by Cardiolipin synthase (CRLS1)

Linked pathways:
Glycolysis via Dihydroxyacetone phosphate

References:
PMID 16678169, PMID 21173190, PMID 22409430, PMID 18238778, PMID 16460752, PMID 24549054, PMID 7772607, PMID 14702039, PMID 17974005